One subsystem of SRR9222056.asm1 (Gibbons-Lab/2021_microbiome_course_data), a genome-scale metabolic model of an organism or community that the file does not name: 4 reactions and 6 genes.
The model file names no subsystems; reactions are grouped by the subsystem or pathway that their identifiers have in BiGG, VMH, KEGG or MetaCyc, so a group may be only a fragment of its pathway.

reaction | equation | compartment | EC | gene rule | PMID
CO2FO | Carbon monoxide + Oxidized ferredoxin + H2O => CO2 + Reduced ferredoxin + 2 H+ | cytosol | - | k79_103_24 | -
FNRR3 | Oxidized ferredoxin + Hydrogen => Reduced ferredoxin + 2 H+ | cytosol | - | k79_79_16 or k79_93_102 | -
NADH dehydrogenase (ubiquinone-8 & 3.5 protons) | 4.5 H+ [cytosol] + NADH [cytosol] + Ubiquinone-8 [cytosol] => 3.5 H+ [extracellular space] + NAD+ [cytosol] + Ubiquinol-8 [cytosol] | several | 1.6.5.3 | k79_93_102 and k79_93_103 and k79_93_111 | -
Succinyl-coA reductase (NADPH) | H+ + NADPH + Succinyl-CoA <=> CoA + NADP+ + Succinic semialdehyde | cytosol | 1.2.1.76 | k79_93_32 | -

Subsystem: Oxidoreduction of electron transfer metabolites